Organism: Bos taurus
Category: Metabolite Pathway / Metabolic
Propagated by homology from SMP0034533

## Reactions among these elements
1. Dihydroxyacetone phosphate + NADH => Glycerol 3-phosphate + NAD; enzyme: Glycerol-3-phosphate dehydrogenase [NAD(+)], cytoplasmic (GPD1)
2. Eicosadienoyl-CoA + Glycerol 3-phosphate => Coenzyme A + LysoPA(20:2(11Z,14Z)/0:0); enzyme: Glycerol-3-phosphate acyltransferase (GNPAT)
3. LysoPA(20:2(11Z,14Z)/0:0) + Pentadecanoyl-CoA => Coenzyme A + PA(20:2(11Z,14Z)/15:0); enzyme: 1-Acyl-sn-glycerol-3-phosphate acyltransferase
4. PA(20:2(11Z,14Z)/15:0) + Water => DG(20:2(11Z,14Z)/15:0/0:0) + Phosphate; enzyme: Phosphatidate phosphatase
5. DG(20:2(11Z,14Z)/15:0/0:0) + Stearidonoyl-CoA => TG(20:2(11Z,14Z)/15:0/18:4(6Z,9Z,12Z,15Z)) + Coenzyme A; enzyme: Diacylglycerol O-acyltransferase

## Proteins
Glycerol-3-phosphate dehydrogenase [NAD(+)], cytoplasmic (GPD1, Q5EA88)

## Metabolites
Coenzyme A; DG(20:2(11Z,14Z)/15:0/0:0); Dihydroxyacetone phosphate; Eicosadienoyl-CoA; Glycerol 3-phosphate; Hydrogen Ion; LysoPA(20:2(11Z,14Z)/0:0); NAD; NADH; PA(20:2(11Z,14Z)/15:0); Pentadecanoyl-CoA; Phosphate; Stearidonoyl-CoA; TG(20:2(11Z,14Z)/15:0/18:4(6Z,9Z,12Z,15Z)); Water

## Description
A triglyceride (TG, triacylglycerol, TAG, or triacylglyceride) is an ester derived from glycerol and three fatty acids. Triglycerides are the main constituents of body fat in humans and other animals, as well as vegetable fat. They are also present in the blood to enable the bidirectional transference of adipose fat and blood glucose from the liver, and are a major component of human skin oils. (Wikipedia) De novo biosynthesis of triglycerides is also known as the phosphatidic acid pathway, and it is mainly associated with the liver and adipose tissue. All membrane-localized enzymes are coloured dark green in the image. First, dihydroxyacetone phosphate (or glycerone phosphate) from glycolysis is used by the cytosolic enzyme glycerol-3-phosphate dehydrogenase [NAD(+)] to synthesize sn-glycerol 3-phosphate. Second, the mitochondrial outer membrane enzyme glycerol-3-phosphate acyltransferase esterifies an acyl-group to the sn-1 position of sn-glycerol 3-phosphate to form 1-acyl-sn-glycerol 3-phosphate (lysophosphatidic acid or LPA). The next three steps are localized to the endoplasmic reticulum membrane. The enzyme 1-acyl-sn-glycerol-3-phosphate acyltransferase converts LPA into phosphatidic acid (1,2-diacyl-sn-glycerol 3-phosphate) by esterifying an acyl-group to the sn-2 position of the glycerol backbone. Next, magnesium-dependent phosphatidate phosphatase catalyzes the conversion of phosphatidic acid into diacylglycerol. Last, the enzyme diacylglycerol O-acyltransferase synthesizes triacylglycerol from diacylglycerol and a fatty acyl-CoA.

## References
PMID 16305752, PMID 16276094, PMID 11860120, PMID 19393038, PMID 11827942, PMID 12077321

Pathway: De Novo Triacylglycerol Biosynthesis TG(20:2(11Z,14Z)/15:0/18:4(6Z,9Z,12Z,15Z)) (SMP0160183, PW161852)